Cardiolipin Biosynthesis CL(a-13:0/i-12:0/i-12:0/a-15:0) (SMP0045366, PW046272)

Organism: Homo sapiens
Category: Disease

Description:
Cardiolipin (CL) is an important component of the inner mitochondrial membrane where it constitutes about 20% of the total lipid composition. It is essential for the optimal function of numerous enzymes that are involved in mitochondrial energy metabolism. (Wikipedia) Cardiolipin biosynthesis occurs mainly in the mitochondria, but there also exists an alternative synthesis route for CDP-diacylglycerol that takes place in the endoplasmic reticulum. This second route may supplement this pathway. All membrane-localized enzymes are coloured dark green in the image. First, dihydroxyacetone phosphate (or glycerone phosphate) from glycolysis is used by the cytosolic enzyme glycerol-3-phosphate dehydrogenase [NAD(+)] to synthesize sn-glycerol 3-phosphate. Second, the mitochondrial outer membrane enzyme glycerol-3-phosphate acyltransferase esterifies an acyl-group to the sn-1 position of sn-glycerol 3-phosphate to form 1-acyl-sn-glycerol 3-phosphate (lysophosphatidic acid or LPA). Third, the enzyme 1-acyl-sn-glycerol-3-phosphate acyltransferase converts LPA into phosphatidic acid (PA or 1,2-diacyl-sn-glycerol 3-phosphate) by esterifying an acyl-group to the sn-2 position of the glycerol backbone. PA is then transferred to the inner mitochondrial membrane to continue cardiolipin synthesis. Fourth, magnesium-dependent phosphatidate cytidylyltransferase catalyzes the conversion of PA into CDP-diacylglycerol. Fifth, CDP-diacylglycerol--glycerol-3-phosphate 3-phosphatidyltransferase synthesizes phosphatidylglycerophosphate (PGP). Sixth, phosphatidylglycerophosphatase and protein-tyrosine phosphatase dephosphorylates PGP to form phosphatidylglycerol (PG). Last, cardiolipin synthase catalyzes the synthesis of cardiolipin by transferring a phosphatidyl group from a second CDP-diacylglycerol to PG. It requires a divalent metal cation cofactor. Newly synthesized cardiolipins undergo remodeling, a process carried out by the enzyme tafazzin. A mutated tafazzin gene disrupts this post-synthetic remodeling and causes Barth syndrome (BTHS), an X-linked human disease (PMID: 16973164). BTHS patients seem to lack acyl specificity and consequently, many potential cardiolipin species can exist (PMID: 16226238).

Proteins:
Phosphatidate cytidylyltransferase 2 (CDS2, O95674); Cardiolipin synthase (CRLS1, Q9UJA2); CDP-diacylglycerol--glycerol-3-phosphate 3-phosphatidyltransferase, mitochondrial (PGS1, Q32NB8); Glycerol-3-phosphate acyltransferase 1, mitochondrial (GPAM, Q9HCL2); Glycerol-3-phosphate dehydrogenase [NAD(+)], cytoplasmic (GPD1, P21695); Phosphatidylglycerophosphatase and protein-tyrosine phosphatase 1 (PTPMT1, Q8WUK0); 1-acyl-sn-glycerol-3-phosphate acyltransferase epsilon (AGPAT5, Q9NUQ2)

Metabolites:
Anteisotridecanoyl-CoA; CDP-DG(a-13:0/i-12:0); CDP-DG(i-12:0/a-15:0); CL(a-13:0/i-12:0/i-12:0/a-15:0); Coenzyme A; Cytidine monophosphate; Cytidine triphosphate; Dihydroxyacetone phosphate; Glycerol 3-phosphate; Hydrogen Ion; Isododecanoyl-CoA; LPA(a-13:0/0:0); NAD; NADH; PA(a-13:0/i-12:0); PG(a-13:0/i-12:0); PGP(a-13:0/i-12:0); Phosphate; Pyrophosphate; Water

Reactions and transport:
1. NADH + Dihydroxyacetone phosphate + Hydrogen Ion => NAD + Glycerol 3-phosphate; catalysed by Glycerol-3-phosphate dehydrogenase [NAD(+)], cytoplasmic (GPD1)
2. Anteisotridecanoyl-CoA + Glycerol 3-phosphate => Coenzyme A + LPA(a-13:0/0:0); catalysed by Glycerol-3-phosphate acyltransferase 1, mitochondrial (GPAM)
3. Isododecanoyl-CoA + LPA(a-13:0/0:0) => Coenzyme A + PA(a-13:0/i-12:0); catalysed by 1-acyl-sn-glycerol-3-phosphate acyltransferase epsilon (AGPAT5)
4. PA(a-13:0/i-12:0) + Cytidine triphosphate => CDP-DG(a-13:0/i-12:0) + Pyrophosphate; catalysed by Phosphatidate cytidylyltransferase 2 (CDS2); EC 2.7.7.41
5. CDP-DG(a-13:0/i-12:0) + Glycerol 3-phosphate => Cytidine monophosphate + PGP(a-13:0/i-12:0); catalysed by CDP-diacylglycerol--glycerol-3-phosphate 3-phosphatidyltransferase, mitochondrial (PGS1); EC 2.7.8.5
6. Water + PGP(a-13:0/i-12:0) => PG(a-13:0/i-12:0) + Phosphate; catalysed by Phosphatidylglycerophosphatase and protein-tyrosine phosphatase 1 (PTPMT1)
7. CDP-DG(i-12:0/a-15:0) + PG(a-13:0/i-12:0) => Cytidine monophosphate + CL(a-13:0/i-12:0/i-12:0/a-15:0); catalysed by Cardiolipin synthase (CRLS1)

Linked pathways:
Glycolysis via Dihydroxyacetone phosphate

References:
PMID 16678169, PMID 21173190, PMID 22409430, PMID 18238778, PMID 16460752, PMID 24549054, PMID 7772607, PMID 14702039, PMID 17974005